Path2Models BMID000000142341: Valine, leucine and isoleucine degradation
Organism: Escherichia coli OR:K5:H- (strain ABU 83972)
19 reactions and 19 genes.
The model assigns no subsystems; reactions are grouped by the KEGG pathway of their KEGG reaction, so a group may be only a fragment of its pathway. Arrows are two-way because the pipeline did not curate directions.

reaction | equation | compartment | EC | gene rule | PMID
Acetyl-CoA:acetyl-CoA C-acetyltransferase | CoA + acetoacetyl-CoA(4-) <=> 2 acetyl-CoA(4-) | intracellular | 2.3.1.16, 2.3.1.9 | ECABU_c25600 or ECABU_c31430 | -
acetyl-CoA:propanoyl-CoA 2-C-acetyltransferase | CoA + 2-methylacetoacetyl-CoA(4-) <=> acetyl-CoA(4-) + propionyl-CoA(4-) | intracellular | 2.3.1.16, 2.3.1.9 | ECABU_c26740 | -
3-Hydroxyisopentyl-CoA hydro-lyase | H2O + 3-methylbut-2-enoyl-CoA <=> 3-hydroxyisovaleryl-CoA | intracellular | 4.2.1.17 | ECABU_c26730 or ECABU_c43480 | -
(2S,3S)-3-Hydroxy-2-methylbutanoyl-CoA hydro-liase | H2O + 2-methylbut-2-enoyl-CoA <=> (2S,3S)-3-hydroxy-2-methylbutanoyl-CoA(4-) | intracellular | 4.2.1.17 | ECABU_c26730 or ECABU_c43480 | -
(2S,3S)-3-hydroxy-2-methylbutanoyl-CoA:NAD+ oxidoreductase | H(+) + NADH(2-) + 2-methylacetoacetyl-CoA(4-) <=> (2S,3S)-3-hydroxy-2-methylbutanoyl-CoA(4-) + NAD(+) | intracellular | 1.1.1.178, 1.1.1.35 | ECABU_c26730 or ECABU_c43480 | -
enzyme N6-(dihydrolipoyl)lysine:NAD+ oxidoreductase | H(+) + NADH(2-) + Enzyme N6-(lipoyl)lysine <=> dihydrolipoylprotein + NAD(+) | intracellular | 1.8.1.4 | ECABU_c01290 or ECABU_c45880 or ECABU_c07710 or ECABU_c07720 or ECABU_c45860 or ECABU_c45870 or ECABU_c01250 or ECABU_c01280 | -
(S)-2-methylbutanoyl-CoA:enzyme N6-(dihydrolipoyl)lysine S-(2-methylbutanoyl)transferase | dihydrolipoylprotein + 2-methylbutanoyl-CoA <=> CoA + [Dihydrolipoyllysine-residue (2-methylpropanoyl)transferase] S-(2-methylbutanoyl)dihydrolipoyllysine | intracellular | 2.3.1.168 | ECABU_c01290 or ECABU_c45880 | -
R07604 | H(+) + [Dihydrolipoyllysine-residue (2-methylpropanoyl)transferase] S-(2-methylbutanoyl)dihydrolipoyllysine + Thiamine diphosphate <=> 2-Methyl-1-hydroxybutyl-TPP + Enzyme N6-(lipoyl)lysine | intracellular | 1.2.4.4 | ECABU_c01290 or ECABU_c45880 | -
R07603 | 2 H(+) + (S)-3-methyl-2-oxovalerate + Thiamine diphosphate <=> CO(2) + 2-Methyl-1-hydroxybutyl-TPP | intracellular | 1.2.4.4 | ECABU_c01290 or ECABU_c45880 | -
3-Hydroxy-2-methylpropanoate:NAD+ oxidoreductase | 3-hydroxy-2-isobutyrate + NAD(+) <=> H(+) + NADH(2-) + (S)-methylmalonate semialdehyde | intracellular | 1.1.1.31, 1.1.1.35 | ECABU_c26730 or ECABU_c43480 | -
L-3-amino-isobutanoate:2-oxoglutarate aminotransferase | 2-oxoglutarate + (S)-3-aminoisobutyric acid zwitterion <=> L-glutamate + (S)-methylmalonate semialdehyde | intracellular | 2.6.1.22 | ECABU_c29250 | -
L-Valine:2-oxoglutarate aminotransferase | 3-methyl-2-oxobutanoate + L-glutamate <=> L-valine zwitterion + 2-oxoglutarate | intracellular | 2.6.1.42, 2.6.1.6 | ECABU_c42520 or ECABU_c26220 or ECABU_c40150 or MetaCyc_GI9N_4137_MONOMER | -
L-Isoleucine:2-oxoglutarate aminotransferase | 2-oxoglutarate + L-isoleucine zwitterion <=> (S)-3-methyl-2-oxovalerate + L-glutamate | intracellular | 2.6.1.42, 2.6.1.67 | ECABU_c42520 or MetaCyc_GI9N_4137_MONOMER | -
L-Isoleucine:oxygen oxidoreductase (deaminating) | H2O + L-isoleucine zwitterion + dioxygen <=> NH4(+) + hydrogen peroxide + (S)-3-methyl-2-oxovalerate | intracellular | 1.4.3.2 | ECABU_c42520 | -
L-leucine:NAD+ oxidoreductase (deaminating) | H(+) + NADH(2-) + NH4(+) + 4-methyl-2-oxopentanoate <=> L-leucine zwitterion + H2O + NAD(+) | intracellular | 1.4.1.9 | ECABU_c42520 | -
L-Leucine:2-oxoglutarate aminotransferase | 4-methyl-2-oxopentanoate + L-glutamate <=> L-leucine zwitterion + 2-oxoglutarate | intracellular | 2.6.1.42, 2.6.1.6, 2.6.1.67 | ECABU_c42520 or MetaCyc_GI9N_4137_MONOMER | -
L-Valine:NAD+ oxidoreductase(deaminating) | H(+) + NADH(2-) + NH4(+) + 3-methyl-2-oxobutanoate <=> L-valine zwitterion + H2O + NAD(+) | intracellular | 1.4.1.23, 1.4.1.9 | ECABU_c26220 or ECABU_c40150 or ECABU_c42520 | -
(R)-Methylmalonyl-CoA CoA-carbonylmutase | succinyl-CoA(5-) <=> (R)-methylmalonyl-CoA(5-) | intracellular | 5.4.99.2 | ECABU_c32000 | -
(S)-3-Hydroxyisobutyryl-CoA hydro-lyase | H2O + methacrylyl-CoA <=> (S)-3-hydroxyisobutyryl-CoA | intracellular | 4.2.1.17 | ECABU_c26730 or ECABU_c43480 | -

Genes: ECABU_c01290, ECABU_c45880, ECABU_c07710, ECABU_c07720, ECABU_c45860, ECABU_c45870, ECABU_c01250, ECABU_c01280, ECABU_c25600, ECABU_c31430, ECABU_c26730, ECABU_c43480, ECABU_c42520, ECABU_c26220, ECABU_c40150, MetaCyc_GI9N_4137_MONOMER, ECABU_c26740, ECABU_c32000, ECABU_c29250